Generated by homology with MetaCyc database (JunGeng/Microbiota-D3): L-methionine biosynthesis IV (archaea)
Organism: Alistipes shahii WAL 8301
3 reactions and 3 genes.

1. cob(I)alamin-dependent methionine synthase, EC 2.1.1.13
   5-METHYL-THF-GLU-N + L-homocysteine => L-methionine + H4PteGlun  (system)
   Genes: metH [WP_015547552.1]
   Rhea 11173; KEGG R00946

2. aspartate kinase;aspartokinase, EC 2.7.2.4
   ATP + L-aspartate => ADP + L-aspartyl-4-phosphate  (system)
   Genes: NQ492_RS09765 [WP_015547392.1]
   Rhea 23779; KEGG R00480

3. aspartate semialdehyde dehydrogenase;aspartate-beta-semialdehyde dehydrogenase;aspartate-semialdehyde dehydrogenase, EC 1.2.1.11
   L-aspartate 4-semialdehyde + NADP+ + phosphate <=> L-aspartyl-4-phosphate + NADPH + H+  (system)
   Genes: NQ492_RS09815 [WP_015547401.1]
   Rhea 24287; KEGG R02291